Cardiolipin Biosynthesis CL(i-13:0/a-21:0/18:2(9Z,11Z)/a-13:0) (SMP0056235, PW057153)

Organism: Homo sapiens
Category: Disease

Summary:
Cardiolipin (CL) is an important component of the inner mitochondrial membrane where it constitutes about 20% of the total lipid composition. It is essential for the optimal function of numerous enzymes that are involved in mitochondrial energy metabolism. (Wikipedia) Cardiolipin biosynthesis occurs mainly in the mitochondria, but there also exists an alternative synthesis route for CDP-diacylglycerol that takes place in the endoplasmic reticulum. This second route may supplement this pathway. All membrane-localized enzymes are coloured dark green in the image. First, dihydroxyacetone phosphate (or glycerone phosphate) from glycolysis is used by the cytosolic enzyme glycerol-3-phosphate dehydrogenase [NAD(+)] to synthesize sn-glycerol 3-phosphate. Second, the mitochondrial outer membrane enzyme glycerol-3-phosphate acyltransferase esterifies an acyl-group to the sn-1 position of sn-glycerol 3-phosphate to form 1-acyl-sn-glycerol 3-phosphate (lysophosphatidic acid or LPA). Third, the enzyme 1-acyl-sn-glycerol-3-phosphate acyltransferase converts LPA into phosphatidic acid (PA or 1,2-diacyl-sn-glycerol 3-phosphate) by esterifying an acyl-group to the sn-2 position of the glycerol backbone. PA is then transferred to the inner mitochondrial membrane to continue cardiolipin synthesis. Fourth, magnesium-dependent phosphatidate cytidylyltransferase catalyzes the conversion of PA into CDP-diacylglycerol. Fifth, CDP-diacylglycerol--glycerol-3-phosphate 3-phosphatidyltransferase synthesizes phosphatidylglycerophosphate (PGP). Sixth, phosphatidylglycerophosphatase and protein-tyrosine phosphatase dephosphorylates PGP to form phosphatidylglycerol (PG). Last, cardiolipin synthase catalyzes the synthesis of cardiolipin by transferring a phosphatidyl group from a second CDP-diacylglycerol to PG. It requires a divalent metal cation cofactor. Newly synthesized cardiolipins undergo remodeling, a process carried out by the enzyme tafazzin. A mutated tafazzin gene disrupts this post-synthetic remodeling and causes Barth syndrome (BTHS), an X-linked human disease (PMID: 16973164). BTHS patients seem to lack acyl specificity and consequently, many potential cardiolipin species can exist (PMID: 16226238).

Reactions:
1. NADH + Dihydroxyacetone phosphate + Hydrogen Ion => NAD + Glycerol 3-phosphate; catalyst: Glycerol-3-phosphate dehydrogenase [NAD(+)], cytoplasmic (GPD1)
2. Isotridecanoyl-CoA + Glycerol 3-phosphate => Coenzyme A + LPA(i-13:0/0:0); catalyst: Glycerol-3-phosphate acyltransferase 1, mitochondrial (GPAM)
3. LPA(i-13:0/0:0) + Anteisoheneicosanoyl-CoA => Coenzyme A + PA(i-13:0/a-21:0); catalyst: 1-acyl-sn-glycerol-3-phosphate acyltransferase epsilon (AGPAT5)
4. Cytidine triphosphate + PA(i-13:0/a-21:0) => Pyrophosphate + CDP-DG(i-13:0/a-21:0); catalyst: Phosphatidate cytidylyltransferase 2 (CDS2); EC 2.7.7.41
5. CDP-DG(i-13:0/a-21:0) + Glycerol 3-phosphate => Cytidine monophosphate + PGP(i-13:0/a-21:0); catalyst: CDP-diacylglycerol--glycerol-3-phosphate 3-phosphatidyltransferase, mitochondrial (PGS1); EC 2.7.8.5
6. PGP(i-13:0/a-21:0) + Water => PG(i-13:0/a-21:0) + Phosphate; catalyst: Phosphatidylglycerophosphatase and protein-tyrosine phosphatase 1 (PTPMT1)
7. PG(i-13:0/a-21:0) + CDP-DG(18:2(9Z,11Z)/a-13:0) => Cytidine monophosphate + CL(i-13:0/a-21:0/18:2(9Z,11Z)/a-13:0); catalyst: Cardiolipin synthase (CRLS1)

Linked pathways:
Glycolysis via Dihydroxyacetone phosphate

Proteins:
Phosphatidate cytidylyltransferase 2 (CDS2, O95674); Cardiolipin synthase (CRLS1, Q9UJA2); CDP-diacylglycerol--glycerol-3-phosphate 3-phosphatidyltransferase, mitochondrial (PGS1, Q32NB8); Glycerol-3-phosphate acyltransferase 1, mitochondrial (GPAM, Q9HCL2); Glycerol-3-phosphate dehydrogenase [NAD(+)], cytoplasmic (GPD1, P21695); Phosphatidylglycerophosphatase and protein-tyrosine phosphatase 1 (PTPMT1, Q8WUK0); 1-acyl-sn-glycerol-3-phosphate acyltransferase epsilon (AGPAT5, Q9NUQ2)

Metabolites:
Anteisoheneicosanoyl-CoA; CDP-DG(18:2(9Z,11Z)/a-13:0); CDP-DG(i-13:0/a-21:0); CL(i-13:0/a-21:0/18:2(9Z,11Z)/a-13:0); Coenzyme A; Cytidine monophosphate; Cytidine triphosphate; Dihydroxyacetone phosphate; Glycerol 3-phosphate; Hydrogen Ion; Isotridecanoyl-CoA; LPA(i-13:0/0:0); NAD; NADH; PA(i-13:0/a-21:0); PG(i-13:0/a-21:0); PGP(i-13:0/a-21:0); Phosphate; Pyrophosphate; Water

References:
PMID 16678169, PMID 21173190, PMID 22409430, PMID 18238778, PMID 16460752, PMID 24549054, PMID 7772607, PMID 14702039, PMID 17974005